One subsystem of Path2Models BMID000000140472, a genome-scale metabolic model of Staphylococcus aureus (strain USA300 / TCH1516): 6 reactions and 6 genes.
The model assigns no subsystems; reactions are grouped by the KEGG pathway of their KEGG reaction, so a group may be only a fragment of its pathway. Arrows are two-way because the pipeline did not curate directions.

1. 4-aminobutanal:NAD+ 1-oxidoreductase, EC 1.2.1.-, 1.2.1.19, 1.2.1.3
   H2O + 4-ammoniobutanal + NAD(+) <=> 2 H(+) + NADH(2-) + 4-aminobutanoate  (intracellular)
   Genes: USA300HOU_0181 or USA300HOU_1923 or USA300HOU_2110

2. 3-aminopropanal:NAD+ oxidoreductase, EC 1.2.1.-, 1.2.1.19, 1.2.1.3, 1.2.1.5, 1.2.1.8
   H2O + 3-ammoniopropanal + NAD(+) <=> 2 H(+) + NADH(2-) + beta-alanine zwitterion  (intracellular)
   Genes: USA300HOU_0181 or USA300HOU_1923 or USA300HOU_2110

3. beta-alanine:2-oxoglutarate aminotransferase, EC 2.6.1.19, 2.6.1.55
   3-oxopropanoate + L-glutamate <=> beta-alanine zwitterion + 2-oxoglutarate  (intracellular)
   Genes: USA300HOU_2596

4. (R)-Pantoate:beta-alanine ligase (AMP-forming), EC 6.3.2.1
   H(+) + diphosphate(3-) + AMP + (R)-pantothenate <=> beta-alanine zwitterion + ATP + (R)-pantoate  (intracellular)
   Genes: USA300HOU_2592

5. L-aspartate 1-carboxy-lyase (beta-alanine-forming), EC 4.1.1.11, 4.1.1.15
   H(+) + L-aspartate(1-) <=> CO(2) + beta-alanine zwitterion  (intracellular)
   Genes: USA300HOU_2591

6. L-Alanine:3-oxopropanoate aminotransferase, EC 2.6.1.18
   3-oxopropanoate + L-alanine zwitterion <=> beta-alanine zwitterion + pyruvate  (intracellular)
   Genes: USA300HOU_2596

Genes: USA300HOU_0181, USA300HOU_1923, USA300HOU_2110, USA300HOU_2596, USA300HOU_2592, USA300HOU_2591

Subsystem: beta-Alanine metabolism